nies144 (asaldivar93/haematococcus_lacustris): G_Nitrogen metabolism
Organism: an organism or community that the file does not name
7 reactions and 5 genes.

reaction | equation | compartment | EC | gene rule | PMID
acetamidase | acetamide + H2O → Acetate + H+ + Ammonium | cytoplasm | - | GFH10824.1 or GFH10824.1 | -
glutamate synthase (NADPH) | 2-Oxoglutarate + L-Glutamine + H+ + NADPH → 2 L-Glutamate + NADP+ | chloroplast | 1.4.1.13 | GFH12496.1 | -
nitrite reductase (NO-forming) | Ferrocytochrome c + 2 H+ + Nitrite → Ferricytochrome c + H2O + Nitric oxide | chloroplast | - | - | -
Ammonia:ferredoxin oxidoreductase | 6 Reduced ferredoxin + 8 H+ + Nitrite → 6 Oxidized ferredoxin + 2 H2O + Ammonium | chloroplast | 1.7.7.1 | GFH30432.1 | -
nitric oxide, NADH2:oxygen oxidoreductase | NADH + 2 Nitric oxide + 2 O2 → H+ + NAD+ + 2 Nitrate | cytoplasm | 1.14.12.17 | - | -
nitrate reductase (NADH) | H+ + NADH + Nitrate → H2O + NAD+ + Nitrite | cytoplasm | 1.7.1.1, 1.7.1.2 | GFH15981.1 or GFH12812.1 | -
nitric oxide, NADPH2:oxygen oxidoreductase | NADPH + 2 Nitric oxide + 2 O2 → H+ + NADP+ + 2 Nitrate | cytoplasm | 1.14.12.17 | - | -